One subsystem of Path2Models BMID000000141439, a genome-scale metabolic model of Rhodopseudomonas palustris (strain ATCC BAA-98 / CGA009): 34 reactions and 84 genes.
The model assigns no subsystems; reactions are grouped by the KEGG pathway of their KEGG reaction, so a group may be only a fragment of its pathway. Arrows are two-way because the pipeline did not curate directions.

1. Succinate:CoA ligase (ADP-forming), EC 6.2.1.4, 6.2.1.5
   ADP + phosphate + succinyl-CoA(5-) <=> CoA + succinate(2-) + ATP  (intracellular)
   Genes: RPA0190 or RPA0191
   KEGG R00405

2. Succinate:(acceptor) oxidoreductase, EC 1.3.5.1, 1.3.99.1
   H(+) + succinate(2-) + FAD <=> H(+) + FADH2 + fumarate(2-)  (intracellular)
   Genes: RPA0216 or RPA0217 or RPA0218 or RPA0219
   KEGG R00408

3. (S)-malate hydro-lyase (fumarate-forming), EC 4.2.1.2
   H2O + fumarate(2-) <=> (S)-malate  (intracellular)
   Genes: RPA1329 or RPA3500 or RPA3876
   KEGG R01082

4. (S)-malate:NAD+ oxidoreductase, EC 1.1.1.299, 1.1.1.37, 1.1.1.38
   H(+) + NADH(2-) + oxaloacetate <=> NAD(+) + (S)-malate  (intracellular)
   Genes: RPA0192
   KEGG R00342

5. succinyl-CoA:malate CoA-transferase, EC 2.8.3.-
   succinyl-CoA(5-) + (S)-malate <=> (S)-malyl-CoA + succinate(2-)  (intracellular)
   Genes: RPA0190 or RPA0191
   KEGG R00406

6. (S)-3-Hydroxybutanoyl-CoA:NAD+ oxidoreductase, EC 1.1.1.157, 1.1.1.211, 1.1.1.35
   H(+) + NADH(2-) + acetoacetyl-CoA(4-) <=> (S)-3-hydroxybutanoyl-CoA(4-) + NAD(+)  (intracellular)
   Genes: RPA0818 or RPA3717 or RPA4748
   KEGG R01975

7. (S)-3-Hydroxybutanoyl-CoA hydro-lyase, EC 4.2.1.-, 4.2.1.116, 4.2.1.17, 4.2.1.55
   H2O + crotonoyl-CoA(4-) <=> (S)-3-hydroxybutanoyl-CoA(4-)  (intracellular)
   Genes: RPA0383 or RPA0462 or RPA0650 or RPA0818 or RPA1238 or RPA1811 or RPA3447
   KEGG R03026

8. 5-methyltetrahydrofolate:NAD+ oxidoreductase, EC 1.5.1.20
   H(+) + NADH(2-) + (6R)-5,10-methylenetetrahydrofolate <=> 5-methyltetrahydrofolate(2-) + NAD(+)  (intracellular)
   Genes: RPA3701
   KEGG R07168

9. isocitrate hydro-lyase (cis-aconitate-forming), EC 4.2.1.3
   H2O + cis-aconitate(3-) <=> isocitrate(3-)  (intracellular)
   Genes: RPA0202
   KEGG R01900

10. Isocitrate:NADP+ oxidoreductase (decarboxylating), EC 1.1.1.42
   CO(2) + 2-oxoglutarate + NADPH <=> NADP(+) + isocitrate(3-)  (intracellular)
   Genes: RPA3834
   KEGG R00267

11. 3-hydroxypropionate:NADP+ oxidoreductase, EC 1.1.1.-, 1.1.1.298
   H(+) + 3-oxopropanoate + NADPH <=> NADP(+) + 3-hydroxypropanoate  (intracellular)
   Genes: RPA4285
   KEGG R09289

12. 3-oxopropanoate:NADP+ oxidoreductase (CoA-malonylating), EC 1.2.1.-, 1.2.1.18, 1.2.1.75
   H(+) + malonyl-CoA(5-) + NADPH <=> CoA + 3-oxopropanoate + NADP(+)  (intracellular)
   Genes: RPA3450
   KEGG R00740

13. 5,10-methylenetetrahydrofolate:NADP+ oxidoreductase, EC 1.5.1.5
   (6R)-5,10-methylenetetrahydrofolate + NADP(+) <=> (6R)-5,10-methenyltetrahydrofolate + NADPH  (intracellular)
   Genes: RPA0413
   KEGG R01220

14. 5,10-Methenyltetrahydrofolate 5-hydrolase (decyclizing), EC 3.5.4.9, 6.3.4.3
   H2O + (6R)-5,10-methenyltetrahydrofolate <=> H(+) + 10-formyltetrahydrofolate(2-)  (intracellular)
   Genes: RPA0413
   KEGG R01655

15. Formate:tetrahydrofolate ligase (ADP-forming), EC 3.5.4.9, 6.3.4.3
   ATP + formate + (6S)-5,6,7,8-tetrahydrofolate <=> 10-formyltetrahydrofolate(2-) + ADP + phosphate  (intracellular)
   Genes: RPA0028 or RPA3052
   KEGG R00943

16. formate:NADP+ oxidoreductase, EC 1.2.1.2, 1.2.1.43
   formate + NADP(+) <=> CO(2) + NADPH  (intracellular)
   Genes: RPA0135 or RPA0732 or RPA0733 or RPA0734 or RPA0736
   KEGG R00134

17. 2-oxoglutarate:ferredoxin oxidoreductase (decarboxylating), EC 1.2.7.3
   2 H(+) + CO(2) + 2 reduced ferredoxin + succinyl-CoA(5-) <=> CoA + 2 oxidized ferredoxin + 2-oxoglutarate  (intracellular)
   Genes: RPA1226 or RPA1227 or RPA1228 or RPA0185 or RPA0188 or RPA0189 or RPA2863
   KEGG R01197

18. carbon-monoxide,water:ferredoxin oxidoreductase, EC 1.2.7.4
   CO(2) + reduced ferredoxin <=> oxidized ferredoxin + H2O + carbon monoxide(1+)  (intracellular)
   Genes: RPA1572 or RPA2194 or RPA3802 or RPA3803 or RPA3974 or RPA4666 or RPA4668
   KEGG R07157

19. pyruvate:ferredoxin 2-oxidoreductase (CoA-acetylating), EC 1.2.7.-, 1.2.7.1
   H(+) + CO(2) + reduced ferredoxin + acetyl-CoA(4-) <=> CoA + oxidized ferredoxin + pyruvate  (intracellular)
   Genes: RPA0185 or RPA2863 or RPA2864 or RPA2866 or RPA2867 or RPA3922 or RPA3923 or RPA4721
   KEGG R01196

20. ATP:pyruvate,phosphate phosphotransferase, EC 2.7.9.1
   pyruvate + ATP + phosphate <=> H(+) + diphosphate(3-) + AMP + phosphoenolpyruvate  (intracellular)
   Genes: RPA1051
   KEGG R00206

21. phosphate:oxaloacetate carboxy-lyase (adding phosphate;phosphoenolpyruvate-forming), EC 4.1.1.31
   H(+) + oxaloacetate + phosphate <=> CO(2) + H2O + phosphoenolpyruvate  (intracellular)
   Genes: RPA1772 or RPA0360
   KEGG R00345

22. ATP:pyruvate,water phosphotransferase, EC 2.7.9.2
   H2O + pyruvate + ATP <=> 2 H(+) + AMP + phosphoenolpyruvate + phosphate  (intracellular)
   Genes: RPA2271 or RPA4193
   KEGG R00199

23. Acetate:CoA ligase (AMP-forming), EC 6.2.1.1
   diphosphate(3-) + AMP + acetyl-CoA(4-) <=> CoA + acetate + ATP  (intracellular)
   Genes: RPA0211 or RPA2302 or RPA3445
   KEGG R00235

24. ATP:acetate phosphotransferase, EC 2.7.2.1, 2.7.2.15
   acetyl phosphate(2-) + ADP <=> acetate + ATP  (intracellular)
   Genes: RPA4566
   KEGG R00315

25. citrate hydro-lyase (cis-aconitate-forming), EC 4.2.1.3, 4.2.1.4
   H2O + cis-aconitate(3-) <=> citrate  (intracellular)
   Genes: RPA0202
   KEGG R01325

26. acetyl-CoA:oxaloacetate C-acetyltransferase [(pro-S)-carboxymethyl-forming, ADP-phosphorylating], EC 2.3.3.8, 4.1.3.6
   CoA + citrate + ATP <=> acetyl-CoA(4-) + oxaloacetate + ADP + phosphate  (intracellular)
   Genes: RPA2907 or RPA0233 or RPA4559
   KEGG R00352

27. Acetyl-CoA:acetyl-CoA C-acetyltransferase, EC 2.3.1.16, 2.3.1.9
   CoA + acetoacetyl-CoA(4-) <=> 2 acetyl-CoA(4-)  (intracellular)
   Genes: RPA0531 or RPA0817 or RPA1703 or RPA1756 or RPA2304 or RPA3194 or RPA3466 or RPA3715 or RPA4346
   KEGG R00238

28. acetyl-CoA:phosphate acetyltransferase, EC 2.3.1.8
   CoA + acetyl phosphate(2-) <=> acetyl-CoA(4-) + phosphate  (intracellular)
   Genes: RPA4567
   KEGG R00230

29. Acetyl-CoA:carbon-dioxide ligase (ADP-forming), EC 6.4.1.2
   H(+) + malonyl-CoA(5-) + ADP + phosphate <=> acetyl-CoA(4-) + ATP + bicarbonate  (intracellular)
   Genes: RPA0071 or RPA0508 or RPA2435 or RPA2436
   KEGG R00742

30. Propanoyl-CoA:carbon-dioxide ligase (ADP-forming), EC 6.4.1.3
   H(+) + (S)-methylmalonyl-CoA(5-) + ADP + phosphate <=> ATP + bicarbonate + propionyl-CoA(4-)  (intracellular)
   Genes: RPA3175 or RPA3203
   KEGG R01859

31. (R)-Methylmalonyl-CoA CoA-carbonylmutase, EC 5.4.99.2
   succinyl-CoA(5-) <=> (R)-methylmalonyl-CoA(5-)  (intracellular)
   Genes: RPA1835 or RPA1837
   KEGG R00833

32. Methylmalonyl-CoA epimerase, EC 5.1.99.1
   (R)-methylmalonyl-CoA(5-) <=> (S)-methylmalonyl-CoA(5-)  (intracellular)
   Genes: RPA2934
   KEGG R02765

33. 3-Hydroxypropionyl-CoA hydro-lyase, EC 4.2.1.116, 4.2.1.17
   H2O + acryloyl-CoA(4-) <=> 3-hydroxypropanoyl-CoA(4-)  (intracellular)
   Genes: RPA0383 or RPA0462 or RPA0650 or RPA0818 or RPA1238 or RPA1811 or RPA3447
   KEGG R03045

34. (3S)-citramalyl-CoA hydro-lyase (mesaconyl-C4-CoA-forming)
   (3S)-citramalyl-CoA(5-) <=> mesaconyl-C4-CoA + H2O  (intracellular)
   Genes: RPA1610
   KEGG R09282

Subsystem: Carbon fixation pathways in prokaryotes